Model Exported from COBRA Toolbox (emilpaulitz/PCM): MetaCyc:pentose phosphate pathway (oxidative branch) I
Organism: an organism or community that the file does not name
5 reactions and 5 genes.

1. D-glucose-6-phosphate:NADP+ 1-oxidoreductase, EC 1.1.1.49
   NADP+ + D-Glucose 6-phosphate + 0.00467833 prot_G00210 -> NADPH + 3 H+, proton + Glucono-delta-lactone-6-phosphate  (chloroplast)
   Genes: ATTsu_0_1G18230

2. 6-Phosphogluconolactonase, EC 3.1.1.31
   H2O, water + Glucono-delta-lactone-6-phosphate + 0.00244443 prot_G01252 -> H+, proton + 6-Phospho-D-gluconate  (chloroplast)
   Genes: ATTsu_0_5G31250

3. D-glucose-6-phosphate:NADP+ 1-oxidoreductase, EC 1.1.1.49
   NADP+ + D-Glucose 6-phosphate + 0.00448611 prot_G00406 -> NADPH + 3 H+, proton + Glucono-delta-lactone-6-phosphate  (chloroplast)
   Genes: ATTsu_0_1G32490

4. D-glucose-6-phosphate:NADP+ 1-oxidoreductase, EC 1.1.1.49
   NADP+ + D-Glucose 6-phosphate + 0.00447357 prot_G01263 -> NADPH + 3 H+, proton + Glucono-delta-lactone-6-phosphate  (chloroplast)
   Genes: ATTsu_0_5G20970

5. D-glucose-6-phosphate:NADP+ 1-oxidoreductase, EC 1.1.1.49
   NADP+ + D-Glucose 6-phosphate + 0.00436579 prot_G01427 -> NADPH + 3 H+, proton + Glucono-delta-lactone-6-phosphate  (chloroplast)
   Genes: ATTsu_0_5G36170

Genes: ATTsu_0_5G31250, ATTsu_0_1G18230, ATTsu_0_1G32490, ATTsu_0_5G20970, ATTsu_0_5G36170